One subsystem of SGB_006 (petemeng/metagenomics-best-practices), a genome-scale metabolic model of an organism or community that the file does not name: 24 reactions and 8 genes.

1. 2,5-dioxopentanoate:NADP+ 5-oxidoreductase, EC 1.2.1.3
   H2O + NADP + 2,5-Dioxopentanoate <=> 2 H+ + NADPH + 2-Oxoglutarate  (cytosol)
   Genes: SGB_006__k141_11288_1 or SGB_006__k141_14579_1 or SGB_006__k141_28413_9 or SGB_006__k141_37182_3 or SGB_006__k141_39141_5 or SGB_006__k141_42288_2 or SGB_006__k141_51712_3

2. Acetaldehyde:NAD+ oxidoreductase, EC 1.2.1.3
   H2O + NAD + Acetaldehyde => 2 H+ + NADH + Acetate  (cytosol)
   Genes: SGB_006__k141_11288_1 or SGB_006__k141_14579_1 or SGB_006__k141_28413_9 or SGB_006__k141_37182_3 or SGB_006__k141_39141_5 or SGB_006__k141_42288_2 or SGB_006__k141_51712_3

3. 3-aminopropanal:NAD+ oxidoreductase, EC 1.2.1.3
   2 H+ + NADH + beta-Alanine <=> H2O + NAD + 3-Aminopropanal  (cytosol)
   Genes: SGB_006__k141_11288_1 or SGB_006__k141_14579_1 or SGB_006__k141_28413_9 or SGB_006__k141_37182_3 or SGB_006__k141_39141_5 or SGB_006__k141_42288_2 or SGB_006__k141_51712_3

4. D-Glyceraldehyde:NAD+ oxidoreductase, EC 1.2.1.3
   H2O + NAD + D-Glyceraldehyde => 2 H+ + NADH + Glycerate  (cytosol)
   Genes: SGB_006__k141_11288_1 or SGB_006__k141_14579_1 or SGB_006__k141_28413_9 or SGB_006__k141_37182_3 or SGB_006__k141_39141_5 or SGB_006__k141_42288_2 or SGB_006__k141_51712_3

5. 4-Aminobutyraldehyde:NAD+ oxidoreductase, EC 1.2.1.3
   H2O + NADP + 4-Aminobutanal => 2 H+ + NADPH + GABA  (cytosol)
   Genes: SGB_006__k141_11288_1 or SGB_006__k141_14579_1 or SGB_006__k141_28413_9 or SGB_006__k141_37182_3 or SGB_006__k141_39141_5 or SGB_006__k141_42288_2 or SGB_006__k141_51712_3

6. 4-aminobutanal:NAD+ 1-oxidoreductase, EC 1.2.1.3
   H2O + NAD + 4-Aminobutanal => 2 H+ + NADH + GABA  (cytosol)
   Genes: SGB_006__k141_11288_1 or SGB_006__k141_14579_1 or SGB_006__k141_28413_9 or SGB_006__k141_37182_3 or SGB_006__k141_39141_5 or SGB_006__k141_42288_2 or SGB_006__k141_51712_3

7. Indole-3-acetaldehyde:NAD+ oxidoreductase, EC 1.2.1.3
   H2O + NAD + Indoleacetaldehyde <=> 2 H+ + NADH + Indoleacetate  (cytosol)
   Genes: SGB_006__k141_11288_1 or SGB_006__k141_14579_1 or SGB_006__k141_28413_9 or SGB_006__k141_37182_3 or SGB_006__k141_39141_5 or SGB_006__k141_42288_2 or SGB_006__k141_51712_3

8. 4-Hydroxyphenylacetaldehyde:NAD+ oxidoreductase, EC 1.2.1.5
   H2O + NAD + 4-Hydroxyphenylacetaldehyde <=> 2 H+ + NADH + 4-Hydroxyphenylacetate  (cytosol)
   Genes: SGB_006__k141_51712_1

9. 2-Propyn-1-al:NAD+ oxidoreductase, EC 1.2.1.3
   H2O + NAD + 2-Propyn-1-al <=> 2 H+ + NADH + Propynoate  (cytosol)
   Genes: SGB_006__k141_11288_1 or SGB_006__k141_14579_1 or SGB_006__k141_28413_9 or SGB_006__k141_37182_3 or SGB_006__k141_39141_5 or SGB_006__k141_42288_2 or SGB_006__k141_51712_3

10. D-Glucuronolactone:NAD+ oxidoreductase, EC 1.2.1.3
   2 H2O + NAD + Glucurone => 3 H+ + NADH + D-Glucarate  (cytosol)
   Genes: SGB_006__k141_11288_1 or SGB_006__k141_14579_1 or SGB_006__k141_28413_9 or SGB_006__k141_37182_3 or SGB_006__k141_39141_5 or SGB_006__k141_42288_2 or SGB_006__k141_51712_3

11. 4-Trimethylammoniobutanal:NAD+ 1-oxidoreductase, EC 1.2.1.3
   H2O + NAD + 4-Trimethylammoniobutanal <=> 2 H+ + NADH + gamma-butyrobetaine  (cytosol)
   Genes: SGB_006__k141_11288_1 or SGB_006__k141_14579_1 or SGB_006__k141_28413_9 or SGB_006__k141_37182_3 or SGB_006__k141_39141_5 or SGB_006__k141_42288_2 or SGB_006__k141_51712_3

12. 3,4-Dihydroxyphenylacetaldehyde:NAD+ oxidoreductase, EC 1.2.1.3
   H2O + NAD + Protocatechuatealdehyde <=> 2 H+ + NADH + Homoprotocatechuate  (cytosol)
   Genes: SGB_006__k141_11288_1 or SGB_006__k141_14579_1 or SGB_006__k141_28413_9 or SGB_006__k141_37182_3 or SGB_006__k141_39141_5 or SGB_006__k141_42288_2 or SGB_006__k141_51712_3

13. (S)-Methylmalonate semialdehyde:NAD+ oxidoreductase, EC 1.2.1.3
   H2O + NAD + 3-Oxo-2-methylpropanoate <=> 2 H+ + NADH + Methylmalonate  (cytosol)
   Genes: SGB_006__k141_11288_1 or SGB_006__k141_14579_1 or SGB_006__k141_28413_9 or SGB_006__k141_37182_3 or SGB_006__k141_39141_5 or SGB_006__k141_42288_2 or SGB_006__k141_51712_3

14. Imidazole acetaldehyde:NAD+ oxidoreductase, EC 1.2.1.3
   H2O + NAD + Imidazole acetaldehyde <=> 2 H+ + NADH + 4-Imidazoleacetate  (cytosol)
   Genes: SGB_006__k141_11288_1 or SGB_006__k141_14579_1 or SGB_006__k141_28413_9 or SGB_006__k141_37182_3 or SGB_006__k141_39141_5 or SGB_006__k141_42288_2 or SGB_006__k141_51712_3

15. 3alpha,7alpha-Dihydroxy-5beta-cholestan-26-al:NAD+ oxidoreductase, EC 1.2.1.3
   H2O + NAD + 3alpha,7alpha-Dihydroxy-5beta-cholestan-26-al <=> 2 H+ + NADH + 3alpha,7alpha-Dihydroxy-5beta-cholestanate  (cytosol)
   Genes: SGB_006__k141_11288_1 or SGB_006__k141_14579_1 or SGB_006__k141_28413_9 or SGB_006__k141_37182_3 or SGB_006__k141_39141_5 or SGB_006__k141_42288_2 or SGB_006__k141_51712_3

16. 3,4-Dihydroxymandelaldehyde:NAD+ oxidoreductase, EC 1.2.1.3
   H2O + NAD + 3,4-Dihydroxymandelaldehyde <=> 2 H+ + NADH + Dihydroxymandelic acid  (cytosol)
   Genes: SGB_006__k141_11288_1 or SGB_006__k141_14579_1 or SGB_006__k141_28413_9 or SGB_006__k141_37182_3 or SGB_006__k141_39141_5 or SGB_006__k141_42288_2 or SGB_006__k141_51712_3

17. 3-Methoxy-4-hydroxyphenylglycolaldehyde:NAD+ oxidoreductase, EC 1.2.1.3
   H2O + NAD + 3-Methoxy-4-hydroxyphenylglycolaldehyde <=> 2 H+ + NADH + Vanillylmandelic acid  (cytosol)
   Genes: SGB_006__k141_11288_1 or SGB_006__k141_14579_1 or SGB_006__k141_28413_9 or SGB_006__k141_37182_3 or SGB_006__k141_39141_5 or SGB_006__k141_42288_2 or SGB_006__k141_51712_3

18. 5-Hydroxyindoleacetaldehyde:NAD+ oxidoreductase, EC 1.2.1.3
   H2O + NAD + 5-Hydroxyindoleacetaldehyde <=> 2 H+ + NADH + 5-Hydroxyindoleacetate  (cytosol)
   Genes: SGB_006__k141_11288_1 or SGB_006__k141_14579_1 or SGB_006__k141_28413_9 or SGB_006__k141_37182_3 or SGB_006__k141_39141_5 or SGB_006__k141_42288_2 or SGB_006__k141_51712_3

19. N4-Acetylaminobutanal:NAD+ oxidoreductase, EC 1.2.1.3
   H2O + NAD + N4-Acetylaminobutanal <=> 2 H+ + NADH + 4-Acetamidobutanoate  (cytosol)
   Genes: SGB_006__k141_11288_1 or SGB_006__k141_14579_1 or SGB_006__k141_28413_9 or SGB_006__k141_37182_3 or SGB_006__k141_39141_5 or SGB_006__k141_42288_2 or SGB_006__k141_51712_3

20. Chloroacetaldehyde:NAD+ oxidoreductase, EC 1.2.1.3
   H2O + NAD + 2-Chloroethanal <=> 2 H+ + NADH + Chloroacetic acid  (cytosol)
   Genes: SGB_006__k141_11288_1 or SGB_006__k141_37182_3 or SGB_006__k141_39141_5 or SGB_006__k141_42288_2

21. Aldehyde:NAD+ oxidoreductase, EC 1.2.1.3
   H2O + NAD + Perillaldehyde <=> 2 H+ + NADH + Perillic acid  (cytosol)
   Genes: SGB_006__k141_11288_1 or SGB_006__k141_14579_1 or SGB_006__k141_28413_9 or SGB_006__k141_37182_3 or SGB_006__k141_39141_5 or SGB_006__k141_42288_2 or SGB_006__k141_51712_3

22. 1-octanal dehydrogenase (NAD+), EC 1.2.1.3
   H2O + NAD + octanal <=> 2 H+ + NADH + octanoate  (cytosol)
   Genes: SGB_006__k141_11288_1 or SGB_006__k141_14579_1 or SGB_006__k141_28413_9 or SGB_006__k141_37182_3 or SGB_006__k141_39141_5 or SGB_006__k141_42288_2 or SGB_006__k141_51712_3

23. fatty aldehyde dehydrogenase, EC 1.2.1.3
   H2O + NAD + 1-Octanal <=> 2 H+ + NADH + octanoate  (cytosol)
   Genes: SGB_006__k141_11288_1 or SGB_006__k141_14579_1 or SGB_006__k141_28413_9 or SGB_006__k141_37182_3 or SGB_006__k141_39141_5 or SGB_006__k141_42288_2 or SGB_006__k141_51712_3

24. 3-Butyn-1-al:NAD+ oxidoreductase, EC 1.2.1.3
   H2O + NAD + 3-Butyn-1-al <=> 2 H+ + NADH + 3-Butynoate  (cytosol)
   Genes: SGB_006__k141_11288_1 or SGB_006__k141_14579_1 or SGB_006__k141_28413_9 or SGB_006__k141_37182_3 or SGB_006__k141_39141_5 or SGB_006__k141_42288_2 or SGB_006__k141_51712_3

Subsystem: aromatic biogenic amine degradation (bacteria)